ROS detoxification in Bacillus thuringiensis BMB171
Subsystem of AGORA2 Bacillus thuringiensis BMB171, a genome-scale metabolic model of Bacillus thuringiensis BMB171, version 2.01. It holds 3 reactions and 17 genes.

- 2 proton + 2 superoxide => Hydrogen peroxide + O2 in the cytosol. Superoxide Dismutase (EC 1.15.1.1), encoded by (BMB171_RS27195 or BMB171_RS21325) or BMB171_RS07420 or BMB171_RS24500.
- Hydrogen peroxide + Reduced thioredoxin => 2 Water + Oxidized thioredoxin in the cytosol. hydrogen peroxide reductase (thioredoxin) (EC 1.11.1.7), encoded by BMB171_RS10700 or BMB171_RS06995 or BMB171_RS28620 or BMB171_RS24895 or BMB171_RS03960 or BMB171_RS22485 or BMB171_RS11220 or BMB171_RS02260.
- 2 Hydrogen peroxide => 2 Water + O2 in the cytosol. Hydrogen-Peroxide:Hydrogen-Peroxide Oxidoreductase Ec:1.11.1.6, encoded by BMB171_RS04360 or BMB171_RS05870 or BMB171_RS23790 or BMB171_RS23785 or BMB171_RS14855.